Nicotinate and nicotinamide metabolism in an organism or community that the file does not name
Subsystem of S15_minglc_871_04-11-2021 (andreas-wagner-uzh/community-assembly-2022), a genome-scale metabolic model of an organism or community that the file does not name. It holds 5 reactions.
The model file names no subsystems; reactions are grouped by the subsystem or pathway that their identifiers have in BiGG, VMH, KEGG or MetaCyc, so a group may be only a fragment of its pathway.

- H2O + Nicotinamide => NH3 + Niacin in the cytosol. Nicotinamide amidohydrolase, no gene assigned.
- H2O + NADP + Niacin => NADPH + H+ + 6-Hydroxynicotinate in the cytosol. nicotinate:NADP+ 6-oxidoreductase (hydroxylating), no gene assigned.
- NADP + L-Aspartate => NADPH + H+ + iasp in the cytosol. L-aspartate:NADP+ oxidoreductase (deaminating), no gene assigned.
- ATP + NH3 + dnad => NAD + PPi + AMP in the cytosol. Deamino-NAD+:ammonia ligase (AMP-forming), no gene assigned.
- H2O + O2 + 2,6-Dihydroxynicotinate <=> CO2 + for + Maleamate in the cytosol. rxn07773, no gene assigned.